Methane metabolism - Treponema pallidum subsp. pallidum SS14
KEGG pathway tpp00680
Organism: Treponema pallidum subsp. pallidum SS14 (Prokaryotes > Bacteria > Spirochaetota > Treponema)
Projected from a reference pathway through KEGG orthologs, so not all of it need apply to this organism.
Class: Metabolism > Energy metabolism

Methane is metabolized principally by methanotrophs and methanogens in the global carbon cycle. Methanotrophs consume methane as the only source of carbon, while methanogens produce methane as a metabolic byproduct. Methylotrophs, which are microorganisms that can obtain energy for growth by oxidizing one-carbon compounds, such as methanol and methane, are situated between methanotrophs and methanogens. Methanogens can obtain energy for growth by converting a limited number of substrates to methane under anaerobic conditions. Three types of methanogenic pathways are known: CO2 to methane, methanol to methane, and acetate to methane. Methanogens use 2-mercaptoethanesulfonate (CoM; coenzyme M) as the terminal methyl carrier in methanogenesis and have four enzymes for CoM biosynthesis. Coenzyme B-Coenzyme M heterodisulfide reductase (Hdr), requiring for the final reaction steps of methanogenic pathway, is divided into two types: cytoplasmic HdrABC in most methanogens and membrane-bound HdrED in Methanosarcina species. In methanotrophs and methyltrophs methane is oxidized to form formaldehyde, which is at the diverging point for further oxidation to CO2 for energy source and assimilation for biosynthesis. There are three pathways that convert formaldehyde to C2 or C3 compounds: serine pathway, ribulose monophosphate pathway, and xylulose monophosphate pathway. The first two pathways are found in prokaryotes and the third is found in yeast. As a special case of methylotrophs, various amines can be used as carbon sources in trimethylamine metabolism.

## Formaldehyde assimilation, ribulose monophosphate pathway (module M00345, partly present)
1. D-Ribulose 5-phosphate + Formaldehyde => D-arabino-Hex-3-ulose 6-phosphate. Reaction R05338. No gene is listed for this step.
2. D-arabino-Hex-3-ulose 6-phosphate => D-Fructose 6-phosphate. Reaction R05339. No gene is listed for this step.
3. D-Fructose 6-phosphate => D-Fructose 1,6-bisphosphate. ATP + D-Fructose 6-phosphate <=> ADP + D-Fructose 1,6-bisphosphate (R00756, EC 2.7.1.11). Catalysed by 6-phosphofructokinase 1: pfk (TPASS_0108).
4. D-Fructose 1,6-bisphosphate <=> D-Glyceraldehyde 3-phosphate. D-Fructose 1,6-bisphosphate <=> Glycerone phosphate + D-Glyceraldehyde 3-phosphate (R01068, EC 4.1.2.13). Catalysed by fructose-bisphosphate aldolase, class II: cbbA (TPASS_0662).

## Further reactions
  Glycine => L-Serine. 5,10-Methylenetetrahydrofolate + Glycine + H2O <=> Tetrahydrofolate + L-Serine (R00945, EC 2.1.2.1). Catalysed by glycine hydroxymethyltransferase: glyA (TPASS_0329).
  2-Phospho-D-glycerate <=> Phosphoenolpyruvate. 2-Phospho-D-glycerate <=> Phosphoenolpyruvate + H2O (R00658, EC 4.2.1.11). Catalysed by enolase 1/2/3: eno (TPASS_0817).
  Acetate <=> Acetyl phosphate. ATP + Acetate <=> ADP + Acetyl phosphate (R00315, EC 2.7.2.1). Catalysed by acetate kinase: ack (TPASS_0476).
  Acetyl phosphate <=> Acetyl-CoA. Acetyl-CoA + Orthophosphate <=> CoA + Acetyl phosphate (R00230, EC 2.3.1.8). Catalysed by phosphate acetyltransferase: pta (TPASS_0094).
  L-Serine => 5,10-Methylenetetrahydromethanopterin. L-Serine + 5,6,7,8-Tetrahydromethanopterin <=> 5,10-Methylenetetrahydromethanopterin + Glycine + H2O (R09099, EC 2.1.2.1). Catalysed by glycine hydroxymethyltransferase: glyA.
  2-Phospho-D-glycerate <=> 3-Phospho-D-glycerate (R01518, EC 5.4.2.11). Catalysed by 2,3-bisphosphoglycerate-dependent phosphoglycerate mutase: pgm (TPASS_0168).
